Model Exported from COBRA Toolbox (rangel10/tesis-repo): Xylose Metabolism
Organism: Saccharomyces cerevisiae S288C
3 reactions and 3 genes.

- H+ + NADPH + D-Xylose -> NADP+ + Xylitol in the cytoplasm. Xylose reductase (EC 1.1.1.21, 1.1.1.307), encoded by GRE3.
- NAD+ + Xylitol -> H+ + NADH + D-Xylulose in the cytoplasm. Xylitol dehydrogenase  D xyulose forming (EC 1.1.1.14, 1.1.1.9), encoded by XYL2.
- ATP + D-Xylulose -> ADP + H+ + D-Xylulose 5-phosphate in the cytoplasm. Xylulokinase (EC 2.7.1.17), encoded by XKS1.